Pyrimidine metabolism - Staphylococcus aureus Bmb9393 (MRSA)
KEGG pathway saur00240
Organism: Staphylococcus aureus Bmb9393 (MRSA) (Prokaryotes > Bacteria > Bacilli > Staphylococcus)
The steps and any description are KEGG's general ones. This genome's genes are matched to them by orthology.
Class: Metabolism > Nucleotide metabolism

Pyrimidine deoxyribonucleotide biosynthesis, UDP => dTTP (module M00938, complete in this genome)
(1) UDP => dUDP. dUDP + Thioredoxin disulfide + H2O <=> Thioredoxin + UDP (R02018, EC 1.17.4.1). Catalysed by ribonucleoside-diphosphate reductase alpha chain: SABB_06085; ribonucleoside-diphosphate reductase beta chain: nrdF (SABB_00782).
(2) dUDP <=> dUTP. ATP + dUDP <=> ADP + dUTP (R02331, EC 2.7.4.6). Catalysed by nucleoside-diphosphate kinase: ndk (SABB_00048).
(3) dUTP => dUMP. dUTP + H2O <=> dUMP + Diphosphate (R02100, EC 3.6.1.23). Catalysed by dUTP diphosphatase: SABB_05352, SABB_06155.
(4) dUMP => dTMP. dUMP + 5,10-Methylenetetrahydrofolate <=> Dihydrofolate + dTMP (R02101, EC 2.1.1.45). Catalysed by thymidylate synthase: thyA (SABB_00086).
(5) dTMP => dTDP. ATP + dTMP <=> ADP + dTDP (R02094, EC 2.7.4.9). Catalysed by dTMP kinase: tmk (SABB_02537).
(6) dTDP <=> dTTP. ATP + dTDP <=> ADP + dTTP (R02093, EC 2.7.4.6). Catalysed by nucleoside-diphosphate kinase: ndk.

Pyrimidine ribonucleotide biosynthesis, UMP => UDP/UTP,CDP/CTP (module M00052, complete in this genome)
(1) UMP <=> UDP. ATP + UMP <=> ADP + UDP (R00158, EC 2.7.4.22). Catalysed by uridylate kinase: pyrH (SABB_02814).
(2) UDP <=> UTP. ATP + UDP <=> ADP + UTP (R00156, EC 2.7.4.6). Catalysed by nucleoside-diphosphate kinase: ndk.
(3) UTP => CTP. ATP + UTP + Ammonia <=> ADP + Orthophosphate + CTP (R00571, EC 6.3.4.2). Catalysed by CTP synthase: pyrG (SABB_02452). Alternatively: ATP + UTP + L-Glutamine + H2O <=> ADP + Orthophosphate + CTP + L-Glutamate (R00573, EC 6.3.4.2). Catalysed by CTP synthase: pyrG.
(4) CTP <=> CDP. ATP + CDP <=> ADP + CTP (R00570, EC 2.7.4.6). Catalysed by nucleoside-diphosphate kinase: ndk.

Deoxyribonucleotide biosynthesis, ADP/GDP/CDP/UDP => dATP/dGTP/dCTP/dUTP (module M00053, complete in this genome)
(1) ADP => dADP. dADP + Thioredoxin disulfide + H2O <=> Thioredoxin + ADP (R02017, EC 1.17.4.1). Catalysed by ribonucleoside-diphosphate reductase alpha chain: SABB_06085; ribonucleoside-diphosphate reductase beta chain: nrdF.
(2) dADP => dATP. ATP + dADP <=> ADP + dATP (R01137, EC 2.7.4.6). Catalysed by nucleoside-diphosphate kinase: ndk.
(3) New starting compound: GDP => dGDP. dGDP + Thioredoxin disulfide + H2O <=> GDP + Thioredoxin (R02019, EC 1.17.4.1). Catalysed by ribonucleoside-diphosphate reductase alpha chain: SABB_06085; ribonucleoside-diphosphate reductase beta chain: nrdF.
(4) dGDP => dGTP. ATP + dGDP <=> ADP + dGTP (R01857, EC 2.7.4.6). Catalysed by nucleoside-diphosphate kinase: ndk.
(5) New starting compound: CDP => dCDP. dCDP + Thioredoxin disulfide + H2O <=> Thioredoxin + CDP (R02024, EC 1.17.4.1). Catalysed by ribonucleoside-diphosphate reductase alpha chain: SABB_06085; ribonucleoside-diphosphate reductase beta chain: nrdF.
(6) dCDP <=> dCTP. ATP + dCDP <=> ADP + dCTP (R02326, EC 2.7.4.6). Catalysed by nucleoside-diphosphate kinase: ndk.
(7) New starting compound: UDP => dUDP. Reaction R02018 (SABB_06085, nrdF), as in step 1 of module M00938.
(8) dUDP <=> dUTP. Reaction R02331 (ndk), as in step 2 of module M00938.

De novo pyrimidine biosynthesis, glutamine (+ PRPP) => UMP (module M00051, partly present)
(1) L-Glutamine => Carbamoyl phosphate. 2 ATP + L-Glutamine + HCO3- + H2O <=> 2 ADP + Orthophosphate + L-Glutamate + Carbamoyl phosphate (R00575, EC 6.3.5.5). Catalysed by carbamoyl-phosphate synthase large subunit: carB (SABB_00302); carbamoyl-phosphate synthase small subunit: carA (SABB_02597).
(2) Carbamoyl phosphate => N-Carbamoyl-L-aspartate. Carbamoyl phosphate + L-Aspartate <=> Orthophosphate + N-Carbamoyl-L-aspartate (R01397, EC 2.1.3.2). Catalysed by aspartate carbamoyltransferase catalytic subunit: pyrB (SABB_00305).
(3) N-Carbamoyl-L-aspartate <=> (S)-Dihydroorotate. (S)-Dihydroorotate + H2O <=> N-Carbamoyl-L-aspartate (R01993, EC 3.5.2.3). Catalysed by dihydroorotase: pyrC (SABB_03314).
(4) (S)-Dihydroorotate <=> Orotate. (S)-Dihydroorotate + Fumarate <=> Orotate + Succinate (R01867, EC 1.3.98.1). Catalysed by dihydroorotate dehydrogenase (fumarate): SABB_02002.
(5) Orotate + 5-Phospho-alpha-D-ribose 1-diphosphate <=> Orotidine 5'-phosphate. Orotidine 5'-phosphate + Diphosphate <=> Orotate + 5-Phospho-alpha-D-ribose 1-diphosphate (R01870, EC 2.4.2.10). Catalysed by orotate phosphoribosyltransferase: pyrE (SABB_00300).
(6) Orotidine 5'-phosphate => UMP. Orotidine 5'-phosphate <=> UMP + CO2 (R00965, EC 4.1.1.23). Catalysed by orotidine-5'-phosphate decarboxylase: pyrF (SABB_03313).

Further reactions
  Uracil => UMP. UMP + Diphosphate <=> Uracil + 5-Phospho-alpha-D-ribose 1-diphosphate (R00966, EC 2.4.2.9). Catalysed by uracil phosphoribosyltransferase: upp (SABB_02437); pyrimidine operon attenuation protein / uracil phosphoribosyltransferase: pyrR (SABB_02821).
  Uridine => UMP. ATP + Uridine <=> ADP + UMP (R00964, EC 2.7.1.48). Catalysed by uridine kinase: udk (SABB_00529).
  Uracil <=> Pseudouridine 5'-phosphate. Uracil + D-Ribose 5-phosphate <=> Pseudouridine 5'-phosphate + H2O (R01055, EC 4.2.1.70). Catalysed by pseudouridylate synthase: psuG (SABB_01536).
  Uridine => UMP. UTP + Uridine <=> UDP + UMP (R00967). Catalysed by uridine kinase: udk.
  Uridine => UMP. GTP + Uridine <=> GDP + UMP (R00968, EC 2.7.1.48). Catalysed by uridine kinase: udk.
  Uridine => UMP. ITP + Uridine <=> IDP + UMP (R00970). Catalysed by uridine kinase: udk.
  Uridine <=> Uracil. Uridine + Orthophosphate <=> Uracil + alpha-D-Ribose 1-phosphate (R01876, EC 2.4.2.2). Catalysed by pyrimidine-nucleoside phosphorylase: pdp (SABB_02461).
  Uridine => UMP. dGTP + Uridine <=> dGDP + UMP (R01880). Catalysed by uridine kinase: udk.
  Uridine => UMP. dTTP + Uridine <=> dTDP + UMP (R02097). Catalysed by uridine kinase: udk.
  Uridine => UMP. dCTP + Uridine <=> dCDP + UMP (R02327). Catalysed by uridine kinase: udk.
  Uridine => UMP. dUTP + Uridine <=> dUDP + UMP (R02332). Catalysed by uridine kinase: udk.
  dUMP => dUDP. ATP + dUMP <=> ADP + dUDP (R02098, EC 2.7.4.9). Catalysed by dTMP kinase: tmk.
  Deoxyuridine => dUMP. ATP + Deoxyuridine <=> ADP + dUMP (R02099, EC 2.7.1.21). Catalysed by thymidine kinase: tdk (SABB_03255).
  Deoxyuridine <=> Uracil. Deoxyuridine + Orthophosphate <=> Uracil + 2-Deoxy-D-ribose 1-phosphate (R02484, EC 2.4.2.2). Catalysed by pyrimidine-nucleoside phosphorylase: pdp.
  Thymidine => dTMP. ATP + Thymidine <=> ADP + dTMP (R01567, EC 2.7.1.21). Catalysed by thymidine kinase: tdk.
  Thymidine <=> Thymine + 2-Deoxy-D-ribose 1-phosphate. Thymidine + Orthophosphate <=> Thymine + 2-Deoxy-D-ribose 1-phosphate (R01570, EC 2.4.2.2). Catalysed by pyrimidine-nucleoside phosphorylase: pdp.
  UTP => dUTP. UTP + Formate <=> dUTP + CO2 + H2O (R11635, EC 1.1.98.6). Catalysed by ribonucleoside-triphosphate reductase (formate): SABB_02026.
  Cytosine <=> Cytidine. Cytidine + Orthophosphate <=> Cytosine + alpha-D-Ribose 1-phosphate (R02296, EC 2.4.2.2). Catalysed by pyrimidine-nucleoside phosphorylase: pdp.
  Cytidine => CMP. ATP + Cytidine <=> ADP + CMP (R00513, EC 2.7.1.48). Catalysed by uridine kinase: udk.
  Cytidine => CMP. UTP + Cytidine <=> UDP + CMP (R00516). Catalysed by uridine kinase: udk.
  CMP <=> CDP. ATP + CMP <=> ADP + CDP (R00512, EC 2.7.4.25). Catalysed by CMP/dCMP kinase: cmk (SABB_00040).
  dCMP => dUMP. dCMP + H2O <=> dUMP + Ammonia (R01663, EC 3.5.4.12). Catalysed by dCMP deaminase: comEB (SABB_00507).
  Deoxycytidine => dCMP. ATP + Deoxycytidine <=> ADP + dCMP (R01666, EC 2.7.1.74). Catalysed by deoxyadenosine/deoxycytidine kinase: dck (SABB_00607).
  dCMP <=> dCDP. ATP + dCMP <=> ADP + dCDP (R01665, EC 2.7.4.25). Catalysed by CMP/dCMP kinase: cmk.
  2'-Deoxy-5-hydroxymethylcytidine-5'-diphosphate => 2'-Deoxy-5-hydroxymethylcytidine-5'-triphosphate. 2'-Deoxy-5-hydroxymethylcytidine-5'-diphosphate + ATP <=> 2'-Deoxy-5-hydroxymethylcytidine-5'-triphosphate + ADP (R00139, EC 2.7.4.6). Catalysed by nucleoside-diphosphate kinase: ndk.
  Deoxycytidine => Deoxyuridine. Deoxycytidine + H2O <=> Deoxyuridine + Ammonia (R02485, EC 3.5.4.5). Catalysed by cytidine deaminase: cdd (SABB_00488).
  Cytidine => CMP. GTP + Cytidine <=> GDP + CMP (R00517, EC 2.7.1.48). Catalysed by uridine kinase: udk.
  Cytidine => CMP. dATP + Cytidine <=> dADP + CMP (R01548). Catalysed by uridine kinase: udk.
  Cytidine => Uridine. Cytidine + H2O <=> Uridine + Ammonia (R01878, EC 3.5.4.5). Catalysed by cytidine deaminase: cdd.
  Cytidine => CMP. dGTP + Cytidine <=> dGDP + CMP (R02091). Catalysed by uridine kinase: udk.
  Cytidine => CMP. dCTP + Cytidine <=> dCDP + CMP (R02371). Catalysed by uridine kinase: udk.
  Cytidine => CMP. dUTP + Cytidine <=> dUDP + CMP (R02372). Catalysed by uridine kinase: udk.
  CTP => dCTP. CTP + Formate <=> dCTP + CO2 + H2O (R11636, EC 1.1.98.6). Catalysed by ribonucleoside-triphosphate reductase (formate): SABB_02026.
  2',3'-Cyclic UMP => 3'-UMP. 2',3'-Cyclic UMP + H2O <=> 3'-UMP (R03538, EC 3.1.4.16). Catalysed by 2',3'-cyclic-nucleotide 2'-phosphodiesterase / 3'-nucleotidase: SABB_01696; 2',3'-cyclic-nucleotide 2'-phosphodiesterase: SABB_03304.
  3'-UMP => Uridine. 3'-UMP + H2O <=> Uridine + Orthophosphate (R01877, EC 3.1.3.6). Catalysed by 2',3'-cyclic-nucleotide 2'-phosphodiesterase / 3'-nucleotidase: SABB_01696.
  2',3'-Cyclic CMP => 3'-CMP. 2',3'-Cyclic CMP + H2O <=> 3'-CMP (R03929, EC 3.1.4.16). Catalysed by 2',3'-cyclic-nucleotide 2'-phosphodiesterase / 3'-nucleotidase: SABB_01696; 2',3'-cyclic-nucleotide 2'-phosphodiesterase: SABB_03304.
  3'-CMP => Cytidine. 3'-CMP + H2O <=> Cytidine + Orthophosphate (R02370, EC 3.1.3.6). Catalysed by 2',3'-cyclic-nucleotide 2'-phosphodiesterase / 3'-nucleotidase: SABB_01696.

Compounds on the reference map, across all species
UDP; DNA; RNA; CMP; CTP; L-Glutamine; UTP; Urea; beta-Alanine; UMP; Uracil; CDP; 5-Phospho-alpha-D-ribose 1-diphosphate; Carbamoyl phosphate; Thymine; Thymidine; 3-Oxopropanoate; dCMP; Orotate; Uridine; (S)-Dihydroorotate; dTDP; dTMP; dUMP; Cytosine; Malonate; 5,6-Dihydrouracil; N-Carbamoyl-L-aspartate; dCTP; dTTP; dUTP; Cytidine; Deoxyuridine; 2-Deoxy-D-ribose 1-phosphate; dCDP; Barbiturate; Deoxycytidine; 3',5'-Cyclic CMP; 3-Hydroxypropanoate; Orotidine 5'-phosphate; Pseudouridine 5'-phosphate; (R)-3-Amino-2-methylpropanoate; dUDP; 3'-UMP; Carbamate; Pseudouridine; Methylmalonate; 2',3'-Cyclic CMP; 2',3'-Cyclic UMP; 5-Methylcytosine; 3-Ureidopropionate; 5-Hydroxymethyldeoxycytidylate; 5-Methylbarbiturate; 3'-CMP; P1,P4-Bis(5'-uridyl) tetraphosphate; 2'-Deoxy-5-hydroxymethylcytidine-5'-diphosphate; 2'-Deoxy-5-hydroxymethylcytidine-5'-triphosphate; 3-Oxo-3-ureidopropanoate; (Z)-3-Ureidoacrylate peracid; (Z)-3-Peroxyaminoacrylate; Aminoacrylate; Ureidoacrylate; 3-Oxo-3-ureidoisobutyrate; (R)-5,6-Dihydrothymine; (R)-3-Ureidoisobutyrate; 3',5'-Cyclic UMP

Modules complete in this genome
  Pyrimidine ribonucleotide biosynthesis, UMP => UDP/UTP,CDP/CTP (M00052)
  Deoxyribonucleotide biosynthesis, ADP/GDP/CDP/UDP => dATP/dGTP/dCTP/dUTP (M00053)
  Pyrimidine deoxyribonucleotide biosynthesis, UDP => dTTP (M00938)

Related pathways
  Pentose phosphate pathway; Arginine biosynthesis; Alanine, aspartate and glutamate metabolism; Valine, leucine and isoleucine degradation; beta-Alanine metabolism
